AGORA2 Escherichia coli p0305293 3: Transport, periplasmatic (part 5 of 6)
Organism: Escherichia coli p0305293 3
1143 reactions.

763. Menaquinone 8 diffusion extracellular to periplasm (MQN8tex)
   Menaquinone 8 [extracellular space] ⇌ Menaquinone 8 [periplasm]

764. Mn2+ diffusion extracellular to periplasm (MN2tex)
   Mn2+ [extracellular space] ⇌ Mn2+ [periplasm]

765. manganese transport in via proton symport, periplasmatic (MNt2pp)
   proton [periplasm] + Mn2+ [periplasm] → proton [cytosol] + Mn2+ [cytosol]

766. D-Mannitol diffusion extracellular to periplasm (MNLtex)
   D-Mannitol [extracellular space] ⇌ D-Mannitol [periplasm]

767. mannitol transport via PEP:Pyr PTS, periplasmatic (MNLptspp)
   D-Mannitol [periplasm] + Phosphoenolpyruvate [cytosol] → D-Mannitol 1-phosphate [cytosol] + Pyruvate [cytosol]

768. 3-(n-Morpholino)Propanesulfonic Acid diffusion extracellular to periplasm (MOPStex)
   3-(n-Morpholino)Propanesulfonic Acid [extracellular space] ⇌ 3-(n-Morpholino)Propanesulfonic Acid [periplasm]

769. MOPS transport via ABC system, periplasmatic (MOPSabcpp)
   ATP [cytosol] + Water [cytosol] + 3-(n-Morpholino)Propanesulfonic Acid [periplasm] → ADP [cytosol] + proton [cytosol] + 3-(n-Morpholino)Propanesulfonic Acid [cytosol] + hydrogenphosphate [cytosol]

770. Menaquinone 7 secretion, periplasmatic (MQN7tepp)
   Menaquinone 7 [cytosol] → Menaquinone 7 [periplasm]

771. Menaquinone 7 diffusion extracellular to periplasm (MQN7tex)
   Menaquinone 7 [extracellular space] ⇌ Menaquinone 7 [periplasm]

772. Morphine 3-Glucuronide diffusion extracellular to periplasm (MRPHN_3GLCtex)
   Morphine 3-Glucuronide [extracellular space] ⇌ Morphine 3-Glucuronide [periplasm]

773. Glucuronate transport in via proton symport Morphine 3-Glucuronide, periplasmatic (MRPHN_3GLCt2pp)
   proton [periplasm] + Morphine 3-Glucuronide [periplasm] → proton [cytosol] + Morphine 3-Glucuronide [cytosol]

774. Morphine 6-Glucuronide diffusion extracellular to periplasm (MRPHN_6GLCtex)
   Morphine 6-Glucuronide [extracellular space] ⇌ Morphine 6-Glucuronide [periplasm]

775. Glucuronate transport in via proton symport Morphine 6-Glucuronide, periplasmatic (MRPHN_6GLCt2pp)
   proton [periplasm] + Morphine 6-Glucuronide [periplasm] → proton [cytosol] + Morphine 6-Glucuronide [cytosol]

776. beta-glucuronidase reaction product export Morphine, periplasmatic (MRPHNtepp)
   Morphine [cytosol] → Morphine [periplasm]

777. Morphine diffusion extracellular to periplasm (MRPHNtex)
   Morphine [extracellular space] ⇌ Morphine [periplasm]

778. methanesulfonate diffusion extracellular to periplasm (MSO3tex)
   methanesulfonate [extracellular space] ⇌ methanesulfonate [periplasm]

779. methanesulfonate transport via ABC system (periplasm), periplasmatic (MSO3abcpp)
   ATP [cytosol] + Water [cytosol] + methanesulfonate [periplasm] → ADP [cytosol] + proton [cytosol] + methanesulfonate [cytosol] + hydrogenphosphate [cytosol]

780. Transport of Thf, Extracellular , periplasmatic (MTHFTepp)
   5-Methyltetrahydrofolate [cytosol] → 5-Methyltetrahydrofolate [periplasm]

781. Metronidazole Beta-D-Glucuronide diffusion extracellular to periplasm (MTZ_GLCtex)
   Metronidazole Beta-D-Glucuronide [extracellular space] ⇌ Metronidazole Beta-D-Glucuronide [periplasm]

782. Glucuronate transport in via proton symport Metronidazole Beta-D-Glucuronide, periplasmatic (MTZ_GLCt2pp)
   proton [periplasm] + Metronidazole Beta-D-Glucuronide [periplasm] → proton [cytosol] + Metronidazole Beta-D-Glucuronide [cytosol]

783. beta-glucuronidase reaction product export Metronidazole, periplasmatic (MTZtepp)
   Metronidazole [cytosol] → Metronidazole [periplasm]

784. Metronidazole diffusion extracellular to periplasm (MTZtex)
   Metronidazole [extracellular space] ⇌ Metronidazole [periplasm]

785. Sodium diffusion extracellular to periplasm (NA1tex)
   Sodium [extracellular space] ⇌ Sodium [periplasm]

786. Nicotinic acid transport by proton symport reversible, periplasmatic (NACt2rpp)
   proton [cytosol] + Nicotinate [cytosol] ⇌ proton [periplasm] + Nicotinate [periplasm]

787. Nicotinate diffusion extracellular to periplasm (NACtex)
   Nicotinate [extracellular space] ⇌ Nicotinate [periplasm]

788. Sodium Proton Antiporter (H:Na Is 1:1), periplasmatic (NAt3_1pp)
   proton [periplasm] + Sodium [cytosol] ⇌ proton [cytosol] + Sodium [periplasm]

789. Nicotinamide transport by proton symport reversible, periplasmatic (NCAMt2rpp)
   proton [cytosol] + Nicotinamide [cytosol] ⇌ proton [periplasm] + Nicotinamide [periplasm]

790. Nicotinamide diffusion extracellular to periplasm (NCAMtex)
   Nicotinamide [extracellular space] ⇌ Nicotinamide [periplasm]

791. Nitrosochloramphenicol diffusion extracellular to periplasm (NCHLPHNCLtex)
   Nitrosochloramphenicol [extracellular space] ⇌ Nitrosochloramphenicol [periplasm]

792. Transport of Ammonium ion, periplasmatic (NH4tbpp)
   Ammonium [periplasm] ⇌ Ammonium [cytosol]

793. Ammonium diffusion extracellular to periplasm (NH4tex)
   Ammonium [extracellular space] ⇌ Ammonium [periplasm]

794. NMN diffusion extracellular to periplasm (NMNtex)
   NMN [extracellular space] ⇌ NMN [periplasm]

795. NMN permease, periplasmatic (NMNPpp)
   NMN [periplasm] → NMN [cytosol]

796. Nitrite diffusion extracellular to periplasm (NO2tex)
   Nitrite [extracellular space] ⇌ Nitrite [periplasm]

797. nitrite transport in via proton symport, irreversible, periplasmatic (NO2t2pp)
   proton [periplasm] + Nitrite [periplasm] → proton [cytosol] + Nitrite [cytosol]

798. nitrate transport in via nitrite antiport, periplasmatic (NO3t7pp)
   Nitrite [cytosol] + Nitrate [periplasm] → Nitrite [periplasm] + Nitrate [cytosol]

799. Nitrate diffusion extracellular to periplasm (NO3tex)
   Nitrate [extracellular space] ⇌ Nitrate [periplasm]

800. nitrate transport via ABC system, periplasmatic (NO3abcpp), EC 3.6.3.26
   ATP [cytosol] + Water [cytosol] + Nitrate [periplasm] → ADP [cytosol] + proton [cytosol] + Nitrate [cytosol] + hydrogenphosphate [cytosol]

801. Nisoldipine (M5) Glucuronide diffusion extracellular to periplasm (NSLDP_M5_GLCtex)
   Nisoldipine (M5) Glucuronide [extracellular space] ⇌ Nisoldipine (M5) Glucuronide [periplasm]

802. Glucuronate transport in via proton symport Nisoldipine (M5) Glucuronide, periplasmatic (NSLDP_M5_GLCt2pp)
   proton [periplasm] + Nisoldipine (M5) Glucuronide [periplasm] → proton [cytosol] + Nisoldipine (M5) Glucuronide [cytosol]

803. beta-glucuronidase reaction product export Nisoldipine (M5), periplasmatic (NSLDP_M5tepp)
   Nisoldipine (M5) [cytosol] → Nisoldipine (M5) [periplasm]

804. Nisoldipine (M5) diffusion extracellular to periplasm (NSLDP_M5tex)
   Nisoldipine (M5) [extracellular space] ⇌ Nisoldipine (M5) [periplasm]

805. Norverapamil Glucuronide diffusion extracellular to periplasm (NVERP_GLCtex)
   Norverapamil Glucuronide [extracellular space] ⇌ Norverapamil Glucuronide [periplasm]

806. Glucuronate transport in via proton symport Norverapamil Glucuronide, periplasmatic (NVERP_GLCt2pp)
   proton [periplasm] + Norverapamil Glucuronide [periplasm] → proton [cytosol] + Norverapamil Glucuronide [cytosol]

807. Norverapamil diffusion extracellular to periplasm (NVERPtex)
   Norverapamil [extracellular space] ⇌ Norverapamil [periplasm]

808. Nitrazepam, Benzalin, Neozepam diffusion extracellular to periplasm (NZPtex)
   Nitrazepam, Benzalin, Neozepam [extracellular space] ⇌ Nitrazepam, Benzalin, Neozepam [periplasm]

809. N-Hydroxylated Phenacetin Glucuronide diffusion extracellular to periplasm (N_OH_PHTN_GLCtex)
   N-Hydroxylated Phenacetin Glucuronide [extracellular space] ⇌ N-Hydroxylated Phenacetin Glucuronide [periplasm]

810. Glucuronate transport in via proton symport N-Hydroxylated Phenacetin Glucuronide, periplasmatic (N_OH_PHTN_GLCt2pp)
   N-Hydroxylated Phenacetin Glucuronide [periplasm] + proton [periplasm] → N-Hydroxylated Phenacetin Glucuronide [cytosol] + proton [cytosol]

811. beta-glucuronidase reaction product export N-Hydroxylated Phenacetin, periplasmatic (N_OH_PHTNtepp)
   N-Hydroxylated Phenacetin [cytosol] → N-Hydroxylated Phenacetin [periplasm]

812. N-Hydroxylated Phenacetin diffusion extracellular to periplasm (N_OH_PHTNtex)
   N-Hydroxylated Phenacetin [extracellular space] ⇌ N-Hydroxylated Phenacetin [periplasm]

813. O2 transport in via diffusion, periplasmatic (O2t5ipp)
   O2 [periplasm] → O2 [cytosol]

814. O2 diffusion extracellular to periplasm (O2tex)
   O2 [extracellular space] ⇌ O2 [periplasm]

815. octadecanoate (n-C18:0) diffusion extracellular to periplasm (OCDCAtex)
   octadecanoate (n-C18:0) [extracellular space] ⇌ octadecanoate (n-C18:0) [periplasm]

816. Octadecanoate transport via proton symport, periplasmatic (OCDCAt2pp)
   proton [periplasm] + octadecanoate (n-C18:0) [periplasm] → proton [cytosol] + octadecanoate (n-C18:0) [cytosol]

817. O-Desmethylepigalantamine Glucuronide diffusion extracellular to periplasm (ODSM_EGLTMN_GLCtex)
   O-Desmethylepigalantamine Glucuronide [extracellular space] ⇌ O-Desmethylepigalantamine Glucuronide [periplasm]

818. Glucuronate transport in via proton symport O-Desmethylepigalantamine Glucuronide, periplasmatic (ODSM_EGLTMN_GLCt2pp)
   proton [periplasm] + O-Desmethylepigalantamine Glucuronide [periplasm] → proton [cytosol] + O-Desmethylepigalantamine Glucuronide [cytosol]

819. beta-glucuronidase reaction product export O-Desmethylepigalantamine, periplasmatic (ODSM_EGLTMNtepp)
   O-Desmethylepigalantamine [cytosol] → O-Desmethylepigalantamine [periplasm]

820. O-Desmethylepigalantamine diffusion extracellular to periplasm (ODSM_EGLTMNtex)
   O-Desmethylepigalantamine [extracellular space] ⇌ O-Desmethylepigalantamine [periplasm]

821. O-Desmethylgalantamine Glucuronide diffusion extracellular to periplasm (ODSM_GLTMN_GLCtex)
   O-Desmethylgalantamine Glucuronide [extracellular space] ⇌ O-Desmethylgalantamine Glucuronide [periplasm]

822. Glucuronate transport in via proton symport O-Desmethylgalantamine Glucuronide, periplasmatic (ODSM_GLTMN_GLCt2pp)
   proton [periplasm] + O-Desmethylgalantamine Glucuronide [periplasm] → proton [cytosol] + O-Desmethylgalantamine Glucuronide [cytosol]

823. beta-glucuronidase reaction product export O-Desmethylgalantamine, periplasmatic (ODSM_GLTMNtepp)
   O-Desmethylgalantamine [cytosol] → O-Desmethylgalantamine [periplasm]

824. O-Desmethylgalantamine diffusion extracellular to periplasm (ODSM_GLTMNtex)
   O-Desmethylgalantamine [extracellular space] ⇌ O-Desmethylgalantamine [periplasm]

825. Etravarine Monohydroxylated Glucuronide (M7) diffusion extracellular to periplasm (OH_ETR_GLCtex)
   Etravarine Monohydroxylated Glucuronide (M7) [extracellular space] ⇌ Etravarine Monohydroxylated Glucuronide (M7) [periplasm]

826. Glucuronate transport in via proton symport Etravarine Monohydroxylated Glucuronide (M7), periplasmatic (OH_ETR_GLCt2pp)
   proton [periplasm] + Etravarine Monohydroxylated Glucuronide (M7) [periplasm] → proton [cytosol] + Etravarine Monohydroxylated Glucuronide (M7) [cytosol]

827. beta-glucuronidase reaction product export Etravarine Monohydroxylated (M1  M2  M3), periplasmatic (OH_ETRtepp)
   Etravarine Monohydroxylated (M1, M2, M3) [cytosol] → Etravarine Monohydroxylated (M1, M2, M3) [periplasm]

828. Etravarine Monohydroxylated (M1, M2, M3) diffusion extracellular to periplasm (OH_ETRtex)
   Etravarine Monohydroxylated (M1, M2, M3) [extracellular space] ⇌ Etravarine Monohydroxylated (M1, M2, M3) [periplasm]

829. Phenobarbital O-Glucuronide diffusion extracellular to periplasm (OH_PBL_GLCtex)
   Phenobarbital O-Glucuronide [extracellular space] ⇌ Phenobarbital O-Glucuronide [periplasm]

830. Glucuronate transport in via proton symport Phenobarbital O-Glucuronide, periplasmatic (OH_PBL_GLCt2pp)
   proton [periplasm] + Phenobarbital O-Glucuronide [periplasm] → proton [cytosol] + Phenobarbital O-Glucuronide [cytosol]

831. beta-glucuronidase reaction product export P-Hydroxyphenobarbital, periplasmatic (OH_PBLtepp)
   P-Hydroxyphenobarbital [cytosol] → P-Hydroxyphenobarbital [periplasm]

832. P-Hydroxyphenobarbital diffusion extracellular to periplasm (OH_PBLtex)
   P-Hydroxyphenobarbital [extracellular space] ⇌ P-Hydroxyphenobarbital [periplasm]

833. phenylacetate diffusion extracellular to periplasm (PACtex)
   phenylacetate [extracellular space] ⇌ phenylacetate [periplasm]

834. phenylacetate transport in via proton symporter, periplasmatic (PACt2rpp)
   proton [periplasm] + phenylacetate [periplasm] ⇌ proton [cytosol] + phenylacetate [cytosol]

835. Lead diffusion extracellular to periplasm (PBtex)
   Lead [extracellular space] ⇌ Lead [periplasm]

836. Lead (Pb+2) ABC transporter, periplasmatic (PBtpp)
   ATP [cytosol] + Water [cytosol] + Lead [cytosol] → ADP [cytosol] + proton [cytosol] + Lead [periplasm] + hydrogenphosphate [cytosol]

837. p-Cresol diffusion extracellular to periplasm (PCRESOLtex)
   p-Cresol [extracellular space] ⇌ p-Cresol [periplasm]

838. p-cresol transport via proton symport, periplasmatic (PCRESOLt2rpp)
   proton [periplasm] + p-Cresol [periplasm] ⇌ proton [cytosol] + p-Cresol [cytosol]

839. Protoheme diffusion extracellular to periplasm (PHEMEtex)
   Protoheme [extracellular space] ⇌ Protoheme [periplasm]

840. Heme transport via ABC system, periplasmatic (HEMEtipp)
   ATP [cytosol] + Water [cytosol] + Protoheme [periplasm] → ADP [cytosol] + proton [cytosol] + Protoheme [cytosol] + hydrogenphosphate [cytosol]

841. L-phenylalanine diffusion extracellular to periplasm (PHE_Ltex)
   L-phenylalanine [extracellular space] ⇌ L-phenylalanine [periplasm]

842. L-phenylalanine transport via proton symport, periplasmatic (PHEt2pp)
   proton [periplasm] + L-phenylalanine [periplasm] → proton [cytosol] + L-phenylalanine [cytosol]

843. Transport of L-Phenylalanine  via Diffusion, periplasmatic (PHEtecpp)
   L-phenylalanine [periplasm] ⇌ L-phenylalanine [cytosol]

844. 3-(3-Hydroxyphenyl)Propionate Glucuronide diffusion extracellular to periplasm (PHPPA_GLCtex)
   3-(3-Hydroxyphenyl)Propionate Glucuronide [extracellular space] ⇌ 3-(3-Hydroxyphenyl)Propionate Glucuronide [periplasm]

845. Glucuronate transport in via proton symport 3-(3-Hydroxyphenyl)Propionate Glucuronide, periplasmatic (PHPPA_GLCt2pp)
   proton [periplasm] + 3-(3-Hydroxyphenyl)Propionate Glucuronide [periplasm] → proton [cytosol] + 3-(3-Hydroxyphenyl)Propionate Glucuronide [cytosol]

846. beta-glucuronidase reaction product export 3-(3-hydroxyphenyl)propionate, periplasmatic (PHPPAtepp)
   p-hydroxyphenylpropionic acid [cytosol] → p-hydroxyphenylpropionic acid [periplasm]

847. p-hydroxyphenylpropionic acid diffusion extracellular to periplasm (PHPPAtex)
   p-hydroxyphenylpropionic acid [extracellular space] ⇌ p-hydroxyphenylpropionic acid [periplasm]

848. Phenacetin Glucuronide diffusion extracellular to periplasm (PHTN_GLCtex)
   Phenacetin Glucuronide [extracellular space] ⇌ Phenacetin Glucuronide [periplasm]

849. Glucuronate transport in via proton symport Phenacetin Glucuronide, periplasmatic (PHTN_GLCt2pp)
   proton [periplasm] + Phenacetin Glucuronide [periplasm] → proton [cytosol] + Phenacetin Glucuronide [cytosol]

850. Pimelate diffusion extracellular to periplasm (PIMEtex)
   Pimelate [extracellular space] ⇌ Pimelate [periplasm]

851. pimelate transport via diffusion, reversible, periplasmatic (PIMEtrpp)
   Pimelate [periplasm] ⇌ Pimelate [cytosol]

852. phosphate transport via ABC system, periplasmatic (PIabcpp)
   ATP [cytosol] + Water [cytosol] + hydrogenphosphate [periplasm] → ADP [cytosol] + proton [cytosol] + 2 hydrogenphosphate [cytosol]

853. PIt6b irreversible, periplasmatic (PIt6bipp)
   proton [periplasm] + hydrogenphosphate [periplasm] → proton [cytosol] + hydrogenphosphate [cytosol]

854. PIt7ir, periplasmatic (PIt7irpp)
   3 Sodium [periplasm] + hydrogenphosphate [periplasm] → 3 Sodium [cytosol] + hydrogenphosphate [cytosol]

855. hydrogenphosphate diffusion extracellular to periplasm (PItex)
   hydrogenphosphate [extracellular space] ⇌ hydrogenphosphate [periplasm]

856. (R)-Pantothenate diffusion extracellular to periplasm (PNTO_Rtex)
   (R)-Pantothenate [extracellular space] ⇌ (R)-Pantothenate [periplasm]

857. Pantothenate sodium symporter, periplasmatic (PNTOt4pp)
   Sodium [periplasm] + (R)-Pantothenate [periplasm] → Sodium [cytosol] + (R)-Pantothenate [cytosol]

858. Propionate transport via proton symport reversible, periplasmatic (PPAt2rpp)
   proton [cytosol] + Propionate [cytosol] ⇌ proton [periplasm] + Propionate [periplasm]

859. propionate diffusion extracellular to periplasm (PPAtex)
   Propionate [extracellular space] ⇌ Propionate [periplasm]

860. Diphosphate export via proton symport, periplasmatic (PPIt2epp)
   proton [cytosol] + Diphosphate [cytosol] → proton [periplasm] + Diphosphate [periplasm]

861. Diphosphate diffusion extracellular to periplasm (PPItex)
   Diphosphate [extracellular space] ⇌ Diphosphate [periplasm]

862. Phenylpropanoate diffusion extracellular to periplasm (PPPNtex)
   Phenylpropanoate [extracellular space] ⇌ Phenylpropanoate [periplasm]

863. 3-phenylpropionate transport via proton symport, reversible, periplasmatic (PPPNt2rpp)
   proton [periplasm] + Phenylpropanoate [periplasm] ⇌ proton [cytosol] + Phenylpropanoate [cytosol]

864. Probenecid Acyl Beta-D-Glucuronide diffusion extracellular to periplasm (PROB_GLCtex)
   Probenecid Acyl Beta-D-Glucuronide [extracellular space] ⇌ Probenecid Acyl Beta-D-Glucuronide [periplasm]

865. Glucuronate transport in via proton symport Probenecid Acyl Beta-D-Glucuronide, periplasmatic (PROB_GLCt2pp)
   proton [periplasm] + Probenecid Acyl Beta-D-Glucuronide [periplasm] → proton [cytosol] + Probenecid Acyl Beta-D-Glucuronide [cytosol]

866. beta-glucuronidase reaction product export Probenecid, periplasmatic (PROBtepp)
   Probenecid [cytosol] → Probenecid [periplasm]

867. Probenecid diffusion extracellular to periplasm (PROBtex)
   Probenecid [extracellular space] ⇌ Probenecid [periplasm]

868. Prontosil Glucuronide diffusion extracellular to periplasm (PRONT_GLCtex)
   Prontosil Glucuronide [extracellular space] ⇌ Prontosil Glucuronide [periplasm]

869. Glucuronate transport in via proton symport Prontosil Glucuronide, periplasmatic (PRONT_GLCt2pp)
   proton [periplasm] + Prontosil Glucuronide [periplasm] → proton [cytosol] + Prontosil Glucuronide [cytosol]

870. beta-glucuronidase reaction product export Prontosil, periplasmatic (PRONTtepp)
   Prontosil [cytosol] → Prontosil [periplasm]

871. Prontosil diffusion extracellular to periplasm (PRONTtex)
   Prontosil [extracellular space] ⇌ Prontosil [periplasm]

872. Propranolol Glucuronide diffusion extracellular to periplasm (PROPL_GLCtex)
   Propranolol Glucuronide [extracellular space] ⇌ Propranolol Glucuronide [periplasm]

873. Glucuronate transport in via proton symport Propranolol Glucuronide, periplasmatic (PROPL_GLCt2pp)
   proton [periplasm] + Propranolol Glucuronide [periplasm] → proton [cytosol] + Propranolol Glucuronide [cytosol]

874. beta-glucuronidase reaction product export Propranolol, periplasmatic (PROPLtepp)
   Propranolol [cytosol] → Propranolol [periplasm]

875. Propranolol diffusion extracellular to periplasm (PROPLtex)
   Propranolol [extracellular space] ⇌ Propranolol [periplasm]

876. L-proline diffusion extracellular to periplasm (PRO_Ltex)
   L-proline [extracellular space] ⇌ L-proline [periplasm]

877. Transport of Proline via Pat4, periplasmatic (PROPAT4tepp)
   L-proline [periplasm] ⇌ L-proline [cytosol]

878. L-proline transport via ABC system, periplasmatic (PROabcpp)
   ATP [cytosol] + Water [cytosol] + L-proline [periplasm] → ADP [cytosol] + proton [cytosol] + hydrogenphosphate [cytosol] + L-proline [cytosol]

879. L proline transport in via proton symport, periplasmatic (PROt2pp)
   proton [periplasm] + L-proline [periplasm] → proton [cytosol] + L-proline [cytosol]

880. Na+/Proline-L Symporter, periplasmatic (PROt4pp)
   Sodium [periplasm] + L-proline [periplasm] → Sodium [cytosol] + L-proline [cytosol]

881. Paroxetine Mii Glucuronide diffusion extracellular to periplasm (PRX_MII_GLCtex)
   Paroxetine Mii Glucuronide [extracellular space] ⇌ Paroxetine Mii Glucuronide [periplasm]

882. Glucuronate transport in via proton symport Paroxetine Mii Glucuronide, periplasmatic (PRX_MII_GLCt2pp)
   proton [periplasm] + Paroxetine Mii Glucuronide [periplasm] → proton [cytosol] + Paroxetine Mii Glucuronide [cytosol]

883. beta-glucuronidase reaction product export Paroxetine Mii, periplasmatic (PRX_MIItepp)
   Paroxetine Mii [cytosol] → Paroxetine Mii [periplasm]

884. Paroxetine Mii diffusion extracellular to periplasm (PRX_MIItex)
   Paroxetine Mii [extracellular space] ⇌ Paroxetine Mii [periplasm]

885. Paroxetine Mi Glucuronide diffusion extracellular to periplasm (PRX_MI_GLCtex)
   Paroxetine Mi Glucuronide [extracellular space] ⇌ Paroxetine Mi Glucuronide [periplasm]

886. Glucuronate transport in via proton symport Paroxetine Mi Glucuronide, periplasmatic (PRX_MI_GLCt2pp)
   proton [periplasm] + Paroxetine Mi Glucuronide [periplasm] → proton [cytosol] + Paroxetine Mi Glucuronide [cytosol]

887. beta-glucuronidase reaction product export Paroxetine Mi, periplasmatic (PRX_MItepp)
   Paroxetine Mi [cytosol] → Paroxetine Mi [periplasm]

888. Paroxetine Mi diffusion extracellular to periplasm (PRX_MItex)
   Paroxetine Mi [extracellular space] ⇌ Paroxetine Mi [periplasm]

889. pitavastatin-glucuronide diffusion extracellular to periplasm (PTVSTGLUCtex)
   pitavastatin-glucuronide [extracellular space] ⇌ pitavastatin-glucuronide [periplasm]

890. Glucuronate transport in via proton symport pitavastatin-glucuronide, periplasmatic (PTVSTGLUCt2pp)
   proton [periplasm] + pitavastatin-glucuronide [periplasm] → proton [cytosol] + pitavastatin-glucuronide [cytosol]

891. beta-glucuronidase reaction product export pitavastatin, periplasmatic (PTVSTtepp)
   pitavastatin [cytosol] → pitavastatin [periplasm]

892. pitavastatin diffusion extracellular to periplasm (PTVSTtex)
   pitavastatin [extracellular space] ⇌ pitavastatin [periplasm]

893. pravastatin glucuronide diffusion extracellular to periplasm (PVSGLUCtex)
   pravastatin glucuronide [extracellular space] ⇌ pravastatin glucuronide [periplasm]

894. Glucuronate transport in via proton symport pravastatin glucuronide, periplasmatic (PVSGLUCt2pp)
   proton [periplasm] + pravastatin glucuronide [periplasm] → proton [cytosol] + pravastatin glucuronide [cytosol]

895. beta-glucuronidase reaction product export pravastatin, periplasmatic (PVStepp)
   pravastatin [cytosol] → pravastatin [periplasm]

896. pravastatin diffusion extracellular to periplasm (PVStex)
   pravastatin [extracellular space] ⇌ pravastatin [periplasm]

897. Pyridoxamine diffusion extracellular to periplasm (PYDAMtex)
   Pyridoxamine [extracellular space] ⇌ Pyridoxamine [periplasm]

898. Pyridoxamine transport via ECF transporter, periplasmatic (PYDAMabcpp)
   ATP [cytosol] + Water [cytosol] + Pyridoxamine [periplasm] → ADP [cytosol] + proton [cytosol] + hydrogenphosphate [cytosol] + Pyridoxamine [cytosol]

899. Pyridoxine diffusion extracellular to periplasm (PYDXNtex)
   Pyridoxine [extracellular space] ⇌ Pyridoxine [periplasm]

900. Pyridoxine transport via ECF transporter, periplasmatic (PYDXNabcpp)
   ATP [cytosol] + Water [cytosol] + Pyridoxine [periplasm] → ADP [cytosol] + proton [cytosol] + hydrogenphosphate [cytosol] + Pyridoxine [cytosol]

901. Pyridoxal diffusion extracellular to periplasm (PYDXtex)
   Pyridoxal [extracellular space] ⇌ Pyridoxal [periplasm]

902. Pyridoxal transport via ECF transporter, periplasmatic (PYDXabcpp)
   ATP [cytosol] + Water [cytosol] + Pyridoxal [periplasm] → ADP [cytosol] + proton [cytosol] + hydrogenphosphate [cytosol] + Pyridoxal [cytosol]

903. Ubiquinone-8 diffusion extracellular to periplasm (Q8tex)
   Ubiquinone-8 [extracellular space] ⇌ Ubiquinone-8 [periplasm]

904. Lactam N-Glucuronide Of R406 diffusion extracellular to periplasm (R406_GLCtex)
   Lactam N-Glucuronide Of R406 [extracellular space] ⇌ Lactam N-Glucuronide Of R406 [periplasm]

905. Glucuronate transport in via proton symport Lactam N-Glucuronide Of R406, periplasmatic (R406_GLCt2pp)
   proton [periplasm] + Lactam N-Glucuronide Of R406 [periplasm] → proton [cytosol] + Lactam N-Glucuronide Of R406 [cytosol]

906. beta-glucuronidase reaction product export R406, periplasmatic (R406tepp)
   R406 [cytosol] → R406 [periplasm]

907. R406 diffusion extracellular to periplasm (R406tex)
   R406 [extracellular space] ⇌ R406 [periplasm]

908. Glucuronide R529 diffusion extracellular to periplasm (R529_GLCtex)
   Glucuronide R529 [extracellular space] ⇌ Glucuronide R529 [periplasm]

909. Glucuronate transport in via proton symport Glucuronide R529, periplasmatic (R529_GLCt2pp)
   proton [periplasm] + Glucuronide R529 [periplasm] → proton [cytosol] + Glucuronide R529 [cytosol]

910. beta-glucuronidase reaction product export R529, periplasmatic (R529tepp)
   R529 [cytosol] → R529 [periplasm]

911. R529 diffusion extracellular to periplasm (R529tex)
   R529 [extracellular space] ⇌ R529 [periplasm]

912. R788 (Fostamatinib) diffusion extracellular to periplasm (R788tex)
   R788 (Fostamatinib) [extracellular space] ⇌ R788 (Fostamatinib) [periplasm]

913. regorafenib-N-?î?Ö-glucuronide diffusion extracellular to periplasm (REGFNB_GLCtex)
   regorafenib-N-ß-glucuronide [extracellular space] ⇌ regorafenib-N-ß-glucuronide [periplasm]

914. Glucuronate transport in via proton symport regorafenib-glucuronide, periplasmatic (REGFNB_GLCt2pp)
   proton [periplasm] + regorafenib-N-ß-glucuronide [periplasm] → proton [cytosol] + regorafenib-N-ß-glucuronide [cytosol]

915. beta-glucuronidase reaction product export regorafenib, periplasmatic (REGFNBtepp)
   Regorafenib [cytosol] → Regorafenib [periplasm]

916. Regorafenib diffusion extracellular to periplasm (REGFNBtex)
   Regorafenib [extracellular space] ⇌ Regorafenib [periplasm]

917. Repaglinide Acyl-Beta-D-Glucuronide diffusion extracellular to periplasm (REP_GLCtex)
   Repaglinide Acyl-Beta-D-Glucuronide [extracellular space] ⇌ Repaglinide Acyl-Beta-D-Glucuronide [periplasm]

918. Glucuronate transport in via proton symport Repaglinide Acyl-Beta-D-Glucuronide, periplasmatic (REP_GLCt2pp)
   proton [periplasm] + Repaglinide Acyl-Beta-D-Glucuronide [periplasm] → proton [cytosol] + Repaglinide Acyl-Beta-D-Glucuronide [cytosol]

919. beta-glucuronidase reaction product export Repaglinide, periplasmatic (REPtepp)
   Repaglinide [cytosol] → Repaglinide [periplasm]

920. Repaglinide diffusion extracellular to periplasm (REPtex)
   Repaglinide [extracellular space] ⇌ Repaglinide [periplasm]

921. Riboflavin diffusion extracellular to periplasm (RIBFLVtex)
   Riboflavin [extracellular space] ⇌ Riboflavin [periplasm]

922. riboflavin transport in via proton symport reversible, periplasmatic (RIBFLVt2rpp)
   proton [periplasm] + Riboflavin [periplasm] ⇌ proton [cytosol] + Riboflavin [cytosol]

923. D-ribose diffusion extracellular to periplasm (RIB_Dtex)
   D-ribose [extracellular space] ⇌ D-ribose [periplasm]

924. D-ribose transport via ABC system, periplasmatic (RIBabcpp), EC 3.6.3.17
   ATP [cytosol] + Water [cytosol] + D-ribose [periplasm] → ADP [cytosol] + proton [cytosol] + hydrogenphosphate [cytosol] + D-ribose [cytosol]

925. D-ribose transport out via ABC system, periplasmatic (RIBABCtepp)
   ATP [cytosol] + Water [cytosol] + D-ribose [cytosol] → ADP [cytosol] + proton [cytosol] + hydrogenphosphate [cytosol] + D-ribose [periplasm]

926. L-Rhamnose diffusion extracellular to periplasm (RMNtex)
   L-Rhamnose [extracellular space] ⇌ L-Rhamnose [periplasm]

927. L-rhamnose transport via proton symport, periplasmatic (RMNt2pp)
   proton [periplasm] + L-Rhamnose [periplasm] ⇌ proton [cytosol] + L-Rhamnose [cytosol]

928. SKF 104557 Carbamyl Glucuronide diffusion extracellular to periplasm (RPN_104557_CB_GLCtex)
   SKF 104557 Carbamyl Glucuronide [extracellular space] ⇌ SKF 104557 Carbamyl Glucuronide [periplasm]

929. Glucuronate transport in via proton symport SKF 104557 Carbamyl Glucuronide, periplasmatic (RPN_104557_CB_GLCt2pp)
   proton [periplasm] + SKF 104557 Carbamyl Glucuronide [periplasm] → proton [cytosol] + SKF 104557 Carbamyl Glucuronide [cytosol]

930. beta-glucuronidase reaction product export SKF 104557  (N-Despropyl Ropinirole), periplasmatic (RPN_104557tepp)
   SKF 104557 (N-Despropyl Ropinirole) [cytosol] → SKF 104557 (N-Despropyl Ropinirole) [periplasm]

931. SKF 104557  (N-Despropyl Ropinirole) diffusion extracellular to periplasm (RPN_104557tex)
   SKF 104557 (N-Despropyl Ropinirole) [extracellular space] ⇌ SKF 104557 (N-Despropyl Ropinirole) [periplasm]

932. SKF 96990 Glucuronide diffusion extracellular to periplasm (RPN_96990_GLCtex)
   SKF 96990 Glucuronide [extracellular space] ⇌ SKF 96990 Glucuronide [periplasm]

933. Glucuronate transport in via proton symport SKF 96990 Glucuronide, periplasmatic (RPN_96990_GLCt2pp)
   proton [periplasm] + SKF 96990 Glucuronide [periplasm] → proton [cytosol] + SKF 96990 Glucuronide [cytosol]

934. beta-glucuronidase reaction product export SKF 96990, periplasmatic (RPN_96990tepp)
   SKF 96990 [cytosol] → SKF 96990 [periplasm]

935. SKF 96990 diffusion extracellular to periplasm (RPN_96990tex)
   SKF 96990 [extracellular space] ⇌ SKF 96990 [periplasm]

936. SKF 89124 Glucuronide diffusion extracellular to periplasm (RPN_OH_GLCtex)
   SKF 89124 Glucuronide [extracellular space] ⇌ SKF 89124 Glucuronide [periplasm]

937. Glucuronate transport in via proton symport SKF 89124 Glucuronide, periplasmatic (RPN_OH_GLCt2pp)
   proton [periplasm] + SKF 89124 Glucuronide [periplasm] → proton [cytosol] + SKF 89124 Glucuronide [cytosol]

938. beta-glucuronidase reaction product export Hydroxy Ropinirole, periplasmatic (RPN_OHtepp)
   Hydroxy Ropinirole [cytosol] → Hydroxy Ropinirole [periplasm]

939. Hydroxy Ropinirole diffusion extracellular to periplasm (RPN_OHtex)
   Hydroxy Ropinirole [extracellular space] ⇌ Hydroxy Ropinirole [periplasm]

940. rosuvastatin-glucuronide diffusion extracellular to periplasm (RSVGLUCtex)
   rosuvastatin-glucuronide [extracellular space] ⇌ rosuvastatin-glucuronide [periplasm]

941. Glucuronate transport in via proton symport rosuvastatin-glucuronide, periplasmatic (RSVGLUCt2pp)
   proton [periplasm] + rosuvastatin-glucuronide [periplasm] → proton [cytosol] + rosuvastatin-glucuronide [cytosol]

942. beta-glucuronidase reaction product export rosuvastatin, periplasmatic (RSVtepp)
   rosuvastatin [cytosol] → rosuvastatin [periplasm]

943. rosuvastatin diffusion extracellular to periplasm (RSVtex)
   rosuvastatin [extracellular space] ⇌ rosuvastatin [periplasm]

944. R-6-Hydroxywarfarin Glucuronate diffusion extracellular to periplasm (R_6OH_WARF_GLCtex)
   R-6-Hydroxywarfarin Glucuronate [extracellular space] ⇌ R-6-Hydroxywarfarin Glucuronate [periplasm]

945. Glucuronate transport in via proton symport R-6-Hydroxywarfarin Glucuronate, periplasmatic (R_6OH_WARF_GLCt2pp)
   R-6-Hydroxywarfarin Glucuronate [periplasm] + proton [periplasm] → R-6-Hydroxywarfarin Glucuronate [cytosol] + proton [cytosol]

946. beta-glucuronidase reaction product export R-6-Hydroxywarfarin, periplasmatic (R_6OH_WARFtepp)
   R-6-Hydroxywarfarin [cytosol] → R-6-Hydroxywarfarin [periplasm]

947. R-6-Hydroxywarfarin diffusion extracellular to periplasm (R_6OH_WARFtex)
   R-6-Hydroxywarfarin [extracellular space] ⇌ R-6-Hydroxywarfarin [periplasm]

948. R-7-Hydroxy Warfarin Glucuronate diffusion extracellular to periplasm (R_7OH_WARF_GLCtex)
   R-7-Hydroxy Warfarin Glucuronate [extracellular space] ⇌ R-7-Hydroxy Warfarin Glucuronate [periplasm]

949. Glucuronate transport in via proton symport R-7-Hydroxy Warfarin Glucuronate, periplasmatic (R_7OH_WARF_GLCt2pp)
   R-7-Hydroxy Warfarin Glucuronate [periplasm] + proton [periplasm] → R-7-Hydroxy Warfarin Glucuronate [cytosol] + proton [cytosol]

950. beta-glucuronidase reaction product export R-7-Hydroxywarfarin, periplasmatic (R_7OH_WARFtepp)
   R-7-Hydroxywarfarin [cytosol] → R-7-Hydroxywarfarin [periplasm]

951. R-7-Hydroxywarfarin diffusion extracellular to periplasm (R_7OH_WARFtex)
   R-7-Hydroxywarfarin [extracellular space] ⇌ R-7-Hydroxywarfarin [periplasm]

952. R-8-Hydroxywarfarin Glucuronate diffusion extracellular to periplasm (R_8OH_WARF_GLCtex)
   R-8-Hydroxywarfarin Glucuronate [extracellular space] ⇌ R-8-Hydroxywarfarin Glucuronate [periplasm]

953. Glucuronate transport in via proton symport R-8-Hydroxywarfarin Glucuronate, periplasmatic (R_8OH_WARF_GLCt2pp)
   R-8-Hydroxywarfarin Glucuronate [periplasm] + proton [periplasm] → R-8-Hydroxywarfarin Glucuronate [cytosol] + proton [cytosol]

954. beta-glucuronidase reaction product export R-8-Hydroxywarfarin, periplasmatic (R_8OH_WARFtepp)
   R-8-Hydroxywarfarin [cytosol] → R-8-Hydroxywarfarin [periplasm]

955. R-8-Hydroxywarfarin diffusion extracellular to periplasm (R_8OH_WARFtex)
   R-8-Hydroxywarfarin [extracellular space] ⇌ R-8-Hydroxywarfarin [periplasm]

956. Salicin diffusion extracellular to periplasm (SALCNtex)
   Salicin [extracellular space] ⇌ Salicin [periplasm]

957. salicin transport via PEP:Pyr PTS, periplasmatic (SALCptspp)
   Phosphoenolpyruvate [cytosol] + Salicin [periplasm] → Pyruvate [cytosol] + Salicin 6-phosphate [cytosol]

958. D-glucitol diffusion extracellular to periplasm (SBT_Dtex)
   D-glucitol [extracellular space] ⇌ D-glucitol [periplasm]

959. D sorbitol transport via PEPPyr PTS, periplasmatic (SBTptspp)
   Phosphoenolpyruvate [cytosol] + D-glucitol [periplasm] → Pyruvate [cytosol] + D-Sorbitol 6-phosphate [cytosol]

960. beta-glucuronidase reaction product export Sb-611855 (Intermediate Of M3), periplasmatic (SB_611855tepp)
   Sb-611855 (Intermediate Of M3) [cytosol] → Sb-611855 (Intermediate Of M3) [periplasm]

961. Sb-611855 (Intermediate Of M3) diffusion extracellular to periplasm (SB_611855tex)
   Sb-611855 (Intermediate Of M3) [extracellular space] ⇌ Sb-611855 (Intermediate Of M3) [periplasm]

962. beta-glucuronidase reaction product export Sb_Y (Intermediate Of M4), periplasmatic (SB_Ytepp)
   Sb_Y (Intermediate Of M4) [cytosol] → Sb_Y (Intermediate Of M4) [periplasm]